Primary bile acid biosynthesis in Planctomyces limnophilus (strain ATCC 43296 / DSM 3776 / IFAM 1008 / 290)
Subsystem of Path2Models BMID000000140690, a genome-scale metabolic model of Planctomyces limnophilus (strain ATCC 43296 / DSM 3776 / IFAM 1008 / 290). It holds 2 reactions and 2 genes.
The model assigns no subsystems; reactions are grouped by the KEGG pathway of their KEGG reaction, so a group may be only a fragment of its pathway. Arrows are two-way because the pipeline did not curate directions.

1. Glycocholate amidohydrolase (MNXR5927_i), EC 3.5.1.24
   glycocholate + H2O <=> glycine + cholate  (intracellular)
   Genes: Plim_0690 or Plim_1884
   KEGG R05835

2. Taurocholate amidohydrolase (MNXR35763_i), EC 3.5.1.24
   H2O + Taurocholate <=> taurine + cholate  (intracellular)
   Genes: Plim_0690 or Plim_1884
   KEGG R02797

Genes: Plim_0690, Plim_1884